One subsystem of aferrooxidans (SophiaSantos/DesignOptimizationMicrobialCommunities), a genome-scale metabolic model of an organism or community that the file does not name: 17 reactions.
The model file names no subsystems; reactions are grouped by the subsystem or pathway that their identifiers have in BiGG, VMH, KEGG or MetaCyc, so a group may be only a fragment of its pathway.

1. (2R,3S)-3-Isopropylmalate <=> 2-Isopropylmaleate + H2O
   (2R,3S)-3-Isopropylmalate ⇌ H2O + 2-Isopropylmaleate  (cytoplasmic)

2. alpha-Isopropylmalate <=> 2-Isopropylmaleate + H2O
   alpha-Isopropylmalate ⇌ H2O + 2-Isopropylmaleate  (cytoplasmic)

3. Acetyl-CoA + Pyruvate + H2O => (R)-2-Methylmalate + CoA
   H2O + Pyruvate + Acetyl-CoA → (R)-2-Methylmalate + CoA  (cytoplasmic)

4. (R)-2-Methylmalate <=> 2-Methylmaleate + H2O
   (R)-2-Methylmalate ⇌ 2-Methylmaleate + H2O  (cytoplasmic)

5. 2-Methylmaleate + H2O => D-erythro-3-Methylmalate
   2-Methylmaleate + H2O → D-erythro-3-Methylmalate  (cytoplasmic)

6. D-erythro-3-Methylmalate + NAD+ => 2-Oxobutanoate + CO2 + NADH + H+
   D-erythro-3-Methylmalate + NAD+ → 2-Oxobutanoate + CO2 + NADH + H+  (cytoplasmic)

7. Pyruvate + 2-Oxobutanoate => (S)-2-Aceto-2-hydroxybutanoate + CO2
   2-Oxobutanoate + Pyruvate → (S)-2-Aceto-2-hydroxybutanoate + CO2  (cytoplasmic)

8. (S)-2-Aceto-2-hydroxybutanoate <=> (R)-3-Hydroxy-3-methyl-2-oxopentanoate
   (S)-2-Aceto-2-hydroxybutanoate ⇌ (R)-3-Hydroxy-3-methyl-2-oxopentanoate  (cytoplasmic)

9. (R)-3-Hydroxy-3-methyl-2-oxopentanoate + NADPH + H+ => (R)-2,3-Dihydroxy-3-methylpentanoate + NADP+
   NADPH + (R)-3-Hydroxy-3-methyl-2-oxopentanoate + H+ → NADP+ + (R)-2,3-Dihydroxy-3-methylpentanoate  (cytoplasmic)

10. (R)-2,3-Dihydroxy-3-methylpentanoate => (S)-3-Methyl-2-oxopentanoic acid + H2O
   (R)-2,3-Dihydroxy-3-methylpentanoate → (S)-3-Methyl-2-oxopentanoic acid + H2O  (cytoplasmic)

11. 2 Pyruvate => (S)-2-Acetolactate + CO2
   2 Pyruvate → (S)-2-Acetolactate + CO2  (cytoplasmic)

12. (S)-2-Acetolactate <=> 3-Hydroxy-3-methyl-2-oxobutanoic acid
   (S)-2-Acetolactate ⇌ 3-Hydroxy-3-methyl-2-oxobutanoic acid  (cytoplasmic)

13. 3-Hydroxy-3-methyl-2-oxobutanoic acid + NADPH + H+ => (R)-2,3-Dihydroxy-3-methylbutanoate + NADP+
   NADPH + 3-Hydroxy-3-methyl-2-oxobutanoic acid + H+ → NADP+ + (R)-2,3-Dihydroxy-3-methylbutanoate  (cytoplasmic)

14. (R)-2,3-Dihydroxy-3-methylbutanoate => 3-Methyl-2-oxobutanoic acid + H2O
   (R)-2,3-Dihydroxy-3-methylbutanoate → H2O + 3-Methyl-2-oxobutanoic acid  (cytoplasmic)

15. Acetyl-CoA + 3-Methyl-2-oxobutanoic acid + H2O => alpha-Isopropylmalate + CoA
   H2O + 3-Methyl-2-oxobutanoic acid + Acetyl-CoA → CoA + alpha-Isopropylmalate  (cytoplasmic)

16. (2R,3S)-3-Isopropylmalate + NAD+ => (2S)-2-Isopropyl-3-oxosuccinate + NADH + H+
   (2R,3S)-3-Isopropylmalate + NAD+ → (2S)-2-Isopropyl-3-oxosuccinate + NADH + H+  (cytoplasmic)

17. (2S)-2-Isopropyl-3-oxosuccinate => 4-Methyl-2-oxopentanoate + CO2
   (2S)-2-Isopropyl-3-oxosuccinate → CO2 + 4-Methyl-2-oxopentanoate  (cytoplasmic)

Subsystem: Valine, leucine and isoleucine biosynthesis